Dipeptidases in Saccharomyces cerevisiae S288C
Subsystem of The Consensus Genome-Scale Metabolic Model of Yeast (hongzhonglu/digital_cell_course), a genome-scale metabolic model of Saccharomyces cerevisiae S288C. It holds 12 reactions and 3 genes.

reaction | equation | compartment | EC | gene rule | PMID
Methionine aminopeptidase 2 (MAP 2) (MetAP 2) (EC 3.4.11.18) (Peptidase M) | H2O + Met-Ala <-> L-methionine + L-alanine | vacuole | 3.4.11.18 | MAP2 [YBL091C] or MAP1 [YLR244C] | -
Vacuolar aminopeptidase 1 (EC 3.4.11.22) (Aminopeptidase yscI) (Leucine aminopeptidase IV) (LAPIV) (Lysosomal aminopeptidase III) (Polypeptidase) (Vacuolar aminopeptidase I) | H2O + Ala-Gly <-> L-alanine + L-glycine | vacuole | 3.4.11.22 | APE1 [YKL103C] | -
Vacuolar aminopeptidase 1 (EC 3.4.11.22) (Aminopeptidase yscI) (Leucine aminopeptidase IV) (LAPIV) (Lysosomal aminopeptidase III) (Polypeptidase) (Vacuolar aminopeptidase I) | H2O + Ala-Leu <-> L-leucine + L-alanine | vacuole | 3.4.11.22 | APE1 [YKL103C] | -
dipeptidase | H2O + Gly-Met -> L-methionine + L-glycine | vacuole | 3.4.13.18 | - | -
dipeptidase | H2O + Ala-Asp -> L-aspartate + L-alanine | vacuole | 3.4.13.18 | - | -
L-alanyl-gamma-L-glutamate peptidase | H2O + Ala-Glu -> L-glutamate + L-alanine | vacuole | 3.4.13.18 | - | -
cytosol nonspecific dipeptidase | H2O + Ala-Gln -> L-glutamine + L-alanine | vacuole | 3.4.13.18 | - | -
Cytosol non-specific dipeptidase | H2O + Ala-His -> L-histidine + L-alanine | vacuole | 3.4.13.18 | - | -
Cytosol non-specific dipeptidase | H2O + Ala-Thr -> L-alanine + L-threonine | vacuole | 3.4.13.18 | - | -
Cytosol non-specific dipeptidase | H2O + Gly-Asn -> L-asparagine + L-glycine | vacuole | 3.4.13.18 | - | -
Cytosol non-specific dipeptidase | H2O + Gly-Gln -> L-glutamine + L-glycine | vacuole | 3.4.13.18 | - | -
cytosol nonspecific dipeptidase | H2O + Gly-Glu -> L-glutamate + L-glycine | vacuole | 3.4.13.18 | - | -